Cardiolipin Biosynthesis CL(i-12:0/a-13:0/a-15:0/i-19:0) (SMP0049495, PW050403)

Organism: Homo sapiens
Category: Metabolite Pathway / Disease

Summary
Cardiolipin (CL) is an important component of the inner mitochondrial membrane where it constitutes about 20% of the total lipid composition. It is essential for the optimal function of numerous enzymes that are involved in mitochondrial energy metabolism. (Wikipedia) Cardiolipin biosynthesis occurs mainly in the mitochondria, but there also exists an alternative synthesis route for CDP-diacylglycerol that takes place in the endoplasmic reticulum. This second route may supplement this pathway. All membrane-localized enzymes are coloured dark green in the image. First, dihydroxyacetone phosphate (or glycerone phosphate) from glycolysis is used by the cytosolic enzyme glycerol-3-phosphate dehydrogenase [NAD(+)] to synthesize sn-glycerol 3-phosphate. Second, the mitochondrial outer membrane enzyme glycerol-3-phosphate acyltransferase esterifies an acyl-group to the sn-1 position of sn-glycerol 3-phosphate to form 1-acyl-sn-glycerol 3-phosphate (lysophosphatidic acid or LPA). Third, the enzyme 1-acyl-sn-glycerol-3-phosphate acyltransferase converts LPA into phosphatidic acid (PA or 1,2-diacyl-sn-glycerol 3-phosphate) by esterifying an acyl-group to the sn-2 position of the glycerol backbone. PA is then transferred to the inner mitochondrial membrane to continue cardiolipin synthesis. Fourth, magnesium-dependent phosphatidate cytidylyltransferase catalyzes the conversion of PA into CDP-diacylglycerol. Fifth, CDP-diacylglycerol--glycerol-3-phosphate 3-phosphatidyltransferase synthesizes phosphatidylglycerophosphate (PGP). Sixth, phosphatidylglycerophosphatase and protein-tyrosine phosphatase dephosphorylates PGP to form phosphatidylglycerol (PG). Last, cardiolipin synthase catalyzes the synthesis of cardiolipin by transferring a phosphatidyl group from a second CDP-diacylglycerol to PG. It requires a divalent metal cation cofactor. Newly synthesized cardiolipins undergo remodeling, a process carried out by the enzyme tafazzin. A mutated tafazzin gene disrupts this post-synthetic remodeling and causes Barth syndrome (BTHS), an X-linked human disease (PMID: 16973164). BTHS patients seem to lack acyl specificity and consequently, many potential cardiolipin species can exist (PMID: 16226238).

Proteins
Phosphatidate cytidylyltransferase 2 (CDS2, O95674); Cardiolipin synthase (CRLS1, Q9UJA2); CDP-diacylglycerol--glycerol-3-phosphate 3-phosphatidyltransferase, mitochondrial (PGS1, Q32NB8); Glycerol-3-phosphate acyltransferase 1, mitochondrial (GPAM, Q9HCL2); Glycerol-3-phosphate dehydrogenase [NAD(+)], cytoplasmic (GPD1, P21695); Phosphatidylglycerophosphatase and protein-tyrosine phosphatase 1 (PTPMT1, Q8WUK0); 1-acyl-sn-glycerol-3-phosphate acyltransferase epsilon (AGPAT5, Q9NUQ2)

Metabolites
Anteisotridecanoyl-CoA; CDP-DG(a-15:0/i-19:0); CDP-DG(i-12:0/a-13:0); CL(i-12:0/a-13:0/a-15:0/i-19:0); Coenzyme A; Cytidine monophosphate; Cytidine triphosphate; Dihydroxyacetone phosphate; Glycerol 3-phosphate; Hydrogen Ion; Isododecanoyl-CoA; LPA(i-12:0/0:0); NAD; NADH; PA(i-12:0/a-13:0); PG(i-12:0/a-13:0); PGP(i-12:0/a-13:0); Phosphate; Pyrophosphate; Water

Steps
1. NADH + Dihydroxyacetone phosphate + Hydrogen Ion => NAD + Glycerol 3-phosphate; catalysed by Glycerol-3-phosphate dehydrogenase [NAD(+)], cytoplasmic (GPD1)
2. Isododecanoyl-CoA + Glycerol 3-phosphate => Coenzyme A + LPA(i-12:0/0:0); catalysed by Glycerol-3-phosphate acyltransferase 1, mitochondrial (GPAM)
3. LPA(i-12:0/0:0) + Anteisotridecanoyl-CoA => Coenzyme A + PA(i-12:0/a-13:0); catalysed by 1-acyl-sn-glycerol-3-phosphate acyltransferase epsilon (AGPAT5)
4. Cytidine triphosphate + PA(i-12:0/a-13:0) => CDP-DG(i-12:0/a-13:0) + Pyrophosphate; catalysed by Phosphatidate cytidylyltransferase 2 (CDS2); EC 2.7.7.41
5. CDP-DG(i-12:0/a-13:0) + Glycerol 3-phosphate => Cytidine monophosphate + PGP(i-12:0/a-13:0); catalysed by CDP-diacylglycerol--glycerol-3-phosphate 3-phosphatidyltransferase, mitochondrial (PGS1); EC 2.7.8.5
6. Water + PGP(i-12:0/a-13:0) => PG(i-12:0/a-13:0) + Phosphate; catalysed by Phosphatidylglycerophosphatase and protein-tyrosine phosphatase 1 (PTPMT1)
7. CDP-DG(a-15:0/i-19:0) + PG(i-12:0/a-13:0) => Cytidine monophosphate + CL(i-12:0/a-13:0/a-15:0/i-19:0); catalysed by Cardiolipin synthase (CRLS1)

Linked pathways
Glycolysis via Dihydroxyacetone phosphate

References
PMID 16678169, PMID 21173190, PMID 22409430, PMID 18238778, PMID 16460752, PMID 24549054, PMID 7772607, PMID 14702039, PMID 17974005